# Methane metabolism - Cyanobacterium sp. DS4
KEGG pathway cyd00680
Organism: Cyanobacterium sp. DS4 (Prokaryotes > Bacteria > Cyanobacteriota > Cyanobacterium)
Projected from a reference pathway through KEGG orthologs, so not all of it need apply to this organism.
Only part of this genome's gene assignments is listed here.
Class: Metabolism > Energy metabolism

## Formaldehyde assimilation, xylulose monophosphate pathway (module M00344, partly present)
Step 1: Formaldehyde => Glycerone. Reaction R01440.
Step 2: Glycerone => Glycerone phosphate. Reaction R01011.
Step 3: Glycerone phosphate <=> D-Fructose 1,6-bisphosphate. D-Fructose 1,6-bisphosphate <=> Glycerone phosphate + D-Glyceraldehyde 3-phosphate (R01068, EC 4.1.2.13). Catalysed by fructose-bisphosphate aldolase, class II: fba (Dongsha4_18575).
Step 4: D-Fructose 1,6-bisphosphate => D-Fructose 6-phosphate. D-Fructose 1,6-bisphosphate + H2O <=> D-Fructose 6-phosphate + Orthophosphate (R00762, EC 3.1.3.11). Catalysed by fructose-1,6-bisphosphatase I: fbp (Dongsha4_01830); fructose-1,6-bisphosphatase II / sedoheptulose-1,7-bisphosphatase: glpX (Dongsha4_17060).

## Further reactions
2-Phospho-D-glycerate <=> Phosphoenolpyruvate. 2-Phospho-D-glycerate <=> Phosphoenolpyruvate + H2O (R00658, EC 4.2.1.11). Catalysed by enolase 1/2/3: eno (Dongsha4_09590).
Phosphoenolpyruvate => Oxaloacetate. Orthophosphate + Oxaloacetate <=> H2O + Phosphoenolpyruvate + CO2 (R00345, EC 4.1.1.31). Catalysed by phosphoenolpyruvate carboxylase: ppc (Dongsha4_06525).
Coenzyme M 7-mercaptoheptanoylthreonine-phosphate heterodisulfide => Coenzyme B + Coenzyme M. Coenzyme B + Coenzyme M + 2 Oxidized ferredoxin <=> Coenzyme M 7-mercaptoheptanoylthreonine-phosphate heterodisulfide + 2 Reduced ferredoxin + 2 H+ (R11931, EC 1.8.7.3). Catalysed by heterodisulfide reductase subunit B2: Dongsha4_08945; heterodisulfide reductase subunit C2: Dongsha4_08950.
Coenzyme M 7-mercaptoheptanoylthreonine-phosphate heterodisulfide => Coenzyme B + Coenzyme M. Coenzyme B + Coenzyme M + 2 Coenzyme F420 + 2 Reduced ferredoxin + 2 H+ <=> Coenzyme M 7-mercaptoheptanoylthreonine-phosphate heterodisulfide + 2 Reduced coenzyme F420 + 2 Oxidized ferredoxin (R11928, EC 1.8.98.4). Catalysed by heterodisulfide reductase subunit B2: Dongsha4_08945; heterodisulfide reductase subunit C2: Dongsha4_08950.
Coenzyme M 7-mercaptoheptanoylthreonine-phosphate heterodisulfide => Coenzyme B + Coenzyme M. Coenzyme B + Coenzyme M + 2 Reduced ferredoxin + 2 H+ <=> Coenzyme M 7-mercaptoheptanoylthreonine-phosphate heterodisulfide + 2 Oxidized ferredoxin + 2 Hydrogen (R11943, EC 1.8.98.5). Catalysed by heterodisulfide reductase subunit B2: Dongsha4_08945; heterodisulfide reductase subunit C2: Dongsha4_08950.
Coenzyme M 7-mercaptoheptanoylthreonine-phosphate heterodisulfide => Coenzyme B + Coenzyme M. Coenzyme B + Coenzyme M + 2 Reduced ferredoxin + 2 CO2 + 2 H+ <=> Coenzyme M 7-mercaptoheptanoylthreonine-phosphate heterodisulfide + 2 Oxidized ferredoxin + 2 Formate (R11944, EC 1.8.98.6). Catalysed by heterodisulfide reductase subunit B2: Dongsha4_08945; heterodisulfide reductase subunit C2: Dongsha4_08950.
Acetate <=> Acetyl-CoA. ATP + Acetate + CoA <=> AMP + Diphosphate + Acetyl-CoA (R00235, EC 6.2.1.1). Catalysed by acetyl-CoA synthetase: acs (Dongsha4_13095).
5-Amino-6-(1-D-ribitylamino)uracil => 5-Amino-5-(4-hydroxybenzyl)-6-(D-ribitylimino)-5,6-dihydrouracil. 5-Amino-6-(1-D-ribitylamino)uracil + L-Tyrosine + S-Adenosyl-L-methionine <=> 5-Amino-5-(4-hydroxybenzyl)-6-(D-ribitylimino)-5,6-dihydrouracil + Iminoglycine + L-Methionine + 5'-Deoxyadenosine (R12161, EC 2.5.1.147). Catalysed by 5-amino-6-(D-ribitylamino)uracil---L-tyrosine 4-hydroxyphenyl transferase: cofH (Dongsha4_05025).
3-Phospho-D-glycerate => 3-Phosphonooxypyruvate. 3-Phospho-D-glycerate + NAD+ <=> 3-Phosphonooxypyruvate + NADH + H+ (R01513, EC 1.1.1.95). Catalysed by D-3-phosphoglycerate dehydrogenase / 2-oxoglutarate reductase: serA (Dongsha4_03435).
2-Phospho-D-glycerate <=> 3-Phospho-D-glycerate (R01518, EC 5.4.2.12). Catalysed by 2,3-bisphosphoglycerate-independent phosphoglycerate mutase: gpmI (Dongsha4_11760).
